# Fatty acid metabolism - Spirochaeta africana
KEGG pathway sfc01212
Organism: Spirochaeta africana (Prokaryotes > Bacteria > Spirochaetota > Spirochaeta)
Projected from a reference pathway through KEGG orthologs, so not all of it need apply to this organism.
Class: Pathway map

## Fatty acid biosynthesis, elongation (module M00083, complete in this genome)
(1) Acetyl-[acyl-carrier protein] + Malonyl-[acyl-carrier protein] => Acetoacetyl-[acp]. Acetyl-[acyl-carrier protein] + Malonyl-[acyl-carrier protein] <=> Acetoacetyl-[acp] + CO2 + Acyl-carrier protein (R04355, EC 2.3.1.179, 2.3.1.41). Catalysed by 3-oxoacyl-[acyl-carrier-protein] synthase I: Spiaf_2286; 3-oxoacyl-[acyl-carrier-protein] synthase II: Spiaf_0249.
(2) Acetoacetyl-[acp] => (3R)-3-Hydroxybutanoyl-[acyl-carrier protein]. (3R)-3-Hydroxybutanoyl-[acyl-carrier protein] + NADP+ <=> Acetoacetyl-[acp] + NADPH + H+ (R04533, EC 1.1.1.100). Catalysed by 3-oxoacyl-[acyl-carrier protein] reductase: Spiaf_0248, Spiaf_1413, Spiaf_2282, Spiaf_2772.
(3) (3R)-3-Hydroxybutanoyl-[acyl-carrier protein] => But-2-enoyl-[acyl-carrier protein]. (3R)-3-Hydroxybutanoyl-[acyl-carrier protein] <=> But-2-enoyl-[acyl-carrier protein] + H2O (R04428, EC 4.2.1.59). Catalysed by 3-hydroxyacyl-[acyl-carrier protein] dehydratase / trans-2-decenoyl-[acyl-carrier protein] isomerase: Spiaf_2284; 3-hydroxyacyl-[acyl-carrier-protein] dehydratase: Spiaf_2215, Spiaf_2285.
(4) But-2-enoyl-[acyl-carrier protein] => Butyryl-[acp]. Butyryl-[acp] + NAD+ <=> But-2-enoyl-[acyl-carrier protein] + NADH + H+ (R04429, EC 1.3.1.9). Catalysed by enoyl-[acyl-carrier protein] reductase / trans-2-enoyl-CoA reductase (NAD+): Spiaf_1423.
(5) Butyryl-[acp] + Malonyl-[acyl-carrier protein] => 3-Oxohexanoyl-[acp]. Butyryl-[acp] + Malonyl-[acyl-carrier protein] <=> 3-Oxohexanoyl-[acp] + CO2 + Acyl-carrier protein (R04952, EC 2.3.1.179, 2.3.1.41). Catalysed by 3-oxoacyl-[acyl-carrier-protein] synthase I: Spiaf_2286; 3-oxoacyl-[acyl-carrier-protein] synthase II: Spiaf_0249.
(6) 3-Oxohexanoyl-[acp] => (3R)-3-Hydroxyhexanoyl-[acyl-carrier protein]. (3R)-3-Hydroxyhexanoyl-[acyl-carrier protein] + NADP+ <=> 3-Oxohexanoyl-[acp] + NADPH + H+ (R04953, EC 1.1.1.100). Catalysed by 3-oxoacyl-[acyl-carrier protein] reductase: Spiaf_0248, Spiaf_1413, Spiaf_2282, Spiaf_2772.
(7) (3R)-3-Hydroxyhexanoyl-[acyl-carrier protein] => trans-Hex-2-enoyl-[acp]. (3R)-3-Hydroxyhexanoyl-[acyl-carrier protein] <=> trans-Hex-2-enoyl-[acp] + H2O (R04954, EC 4.2.1.59). Catalysed by 3-hydroxyacyl-[acyl-carrier protein] dehydratase / trans-2-decenoyl-[acyl-carrier protein] isomerase: Spiaf_2284; 3-hydroxyacyl-[acyl-carrier-protein] dehydratase: Spiaf_2215, Spiaf_2285.
(8) trans-Hex-2-enoyl-[acp] => Hexanoyl-[acp]. Hexanoyl-[acp] + NAD+ <=> trans-Hex-2-enoyl-[acp] + NADH + H+ (R04955, EC 1.3.1.9). Catalysed by enoyl-[acyl-carrier protein] reductase / trans-2-enoyl-CoA reductase (NAD+): Spiaf_1423.
(9) Hexanoyl-[acp] + Malonyl-[acyl-carrier protein] => 3-Oxooctanoyl-[acp]. Hexanoyl-[acp] + Malonyl-[acyl-carrier protein] <=> 3-Oxooctanoyl-[acp] + CO2 + Acyl-carrier protein (R04957, EC 2.3.1.179, 2.3.1.41). Catalysed by 3-oxoacyl-[acyl-carrier-protein] synthase I: Spiaf_2286; 3-oxoacyl-[acyl-carrier-protein] synthase II: Spiaf_0249.
(10) 3-Oxooctanoyl-[acp] => (3R)-3-Hydroxyoctanoyl-[acyl-carrier protein]. (3R)-3-Hydroxyoctanoyl-[acyl-carrier protein] + NADP+ <=> 3-Oxooctanoyl-[acp] + NADPH + H+ (R04536, EC 1.1.1.100). Catalysed by 3-oxoacyl-[acyl-carrier protein] reductase: Spiaf_0248, Spiaf_1413, Spiaf_2282, Spiaf_2772.
(11) (3R)-3-Hydroxyoctanoyl-[acyl-carrier protein] => trans-Oct-2-enoyl-[acp]. (3R)-3-Hydroxyoctanoyl-[acyl-carrier protein] <=> trans-Oct-2-enoyl-[acp] + H2O (R04537, EC 4.2.1.59). Catalysed by 3-hydroxyacyl-[acyl-carrier protein] dehydratase / trans-2-decenoyl-[acyl-carrier protein] isomerase: Spiaf_2284; 3-hydroxyacyl-[acyl-carrier-protein] dehydratase: Spiaf_2215, Spiaf_2285.
(12) trans-Oct-2-enoyl-[acp] => Octanoyl-[acp]. Octanoyl-[acp] + NAD+ <=> trans-Oct-2-enoyl-[acp] + NADH + H+ (R04958, EC 1.3.1.9). Catalysed by enoyl-[acyl-carrier protein] reductase / trans-2-enoyl-CoA reductase (NAD+): Spiaf_1423.
(13) Octanoyl-[acp] + Malonyl-[acyl-carrier protein] => 3-Oxodecanoyl-[acp]. Octanoyl-[acp] + Malonyl-[acyl-carrier protein] <=> 3-Oxodecanoyl-[acp] + CO2 + Acyl-carrier protein (R04960, EC 2.3.1.179, 2.3.1.41). Catalysed by 3-oxoacyl-[acyl-carrier-protein] synthase I: Spiaf_2286; 3-oxoacyl-[acyl-carrier-protein] synthase II: Spiaf_0249.
(14) 3-Oxodecanoyl-[acp] => (3R)-3-Hydroxydecanoyl-[acyl-carrier protein]. (3R)-3-Hydroxydecanoyl-[acyl-carrier protein] + NADP+ <=> 3-Oxodecanoyl-[acp] + NADPH (R04534, EC 1.1.1.100). Catalysed by 3-oxoacyl-[acyl-carrier protein] reductase: Spiaf_0248, Spiaf_1413, Spiaf_2282, Spiaf_2772.
(15) (3R)-3-Hydroxydecanoyl-[acyl-carrier protein] => trans-Dec-2-enoyl-[acp]. (3R)-3-Hydroxydecanoyl-[acyl-carrier protein] <=> trans-Dec-2-enoyl-[acp] + H2O (R04535, EC 4.2.1.59). Catalysed by 3-hydroxyacyl-[acyl-carrier protein] dehydratase / trans-2-decenoyl-[acyl-carrier protein] isomerase: Spiaf_2284; 3-hydroxyacyl-[acyl-carrier-protein] dehydratase: Spiaf_2215, Spiaf_2285.
(16) trans-Dec-2-enoyl-[acp] => Decanoyl-[acp]. Decanoyl-[acp] + NAD+ <=> trans-Dec-2-enoyl-[acp] + NADH + H+ (R04961, EC 1.3.1.9). Catalysed by enoyl-[acyl-carrier protein] reductase / trans-2-enoyl-CoA reductase (NAD+): Spiaf_1423.
(17) Decanoyl-[acp] + Malonyl-[acyl-carrier protein] => 3-Oxododecanoyl-[acp]. Decanoyl-[acp] + Malonyl-[acyl-carrier protein] <=> 3-Oxododecanoyl-[acp] + CO2 + Acyl-carrier protein (R04963, EC 2.3.1.179, 2.3.1.41). Catalysed by 3-oxoacyl-[acyl-carrier-protein] synthase I: Spiaf_2286; 3-oxoacyl-[acyl-carrier-protein] synthase II: Spiaf_0249.
(18) 3-Oxododecanoyl-[acp] => (3R)-3-Hydroxydodecanoyl-[acyl-carrier protein]. (3R)-3-Hydroxydodecanoyl-[acyl-carrier protein] + NADP+ <=> 3-Oxododecanoyl-[acp] + NADPH + H+ (R04964, EC 1.1.1.100). Catalysed by 3-oxoacyl-[acyl-carrier protein] reductase: Spiaf_0248, Spiaf_1413, Spiaf_2282, Spiaf_2772.
(19) (3R)-3-Hydroxydodecanoyl-[acyl-carrier protein] => trans-Dodec-2-enoyl-[acp]. (3R)-3-Hydroxydodecanoyl-[acyl-carrier protein] <=> trans-Dodec-2-enoyl-[acp] + H2O (R04965, EC 4.2.1.59). Catalysed by 3-hydroxyacyl-[acyl-carrier protein] dehydratase / trans-2-decenoyl-[acyl-carrier protein] isomerase: Spiaf_2284; 3-hydroxyacyl-[acyl-carrier-protein] dehydratase: Spiaf_2215, Spiaf_2285.
(20) trans-Dodec-2-enoyl-[acp] => Dodecanoyl-[acyl-carrier protein]. Dodecanoyl-[acyl-carrier protein] + NAD+ <=> trans-Dodec-2-enoyl-[acp] + NADH + H+ (R04724, EC 1.3.1.9). Catalysed by enoyl-[acyl-carrier protein] reductase / trans-2-enoyl-CoA reductase (NAD+): Spiaf_1423.
(21) Dodecanoyl-[acyl-carrier protein] + Malonyl-[acyl-carrier protein] => 3-Oxotetradecanoyl-[acp]. Dodecanoyl-[acyl-carrier protein] + Malonyl-[acyl-carrier protein] <=> 3-Oxotetradecanoyl-[acp] + CO2 + Acyl-carrier protein (R04726, EC 2.3.1.179, 2.3.1.41). Catalysed by 3-oxoacyl-[acyl-carrier-protein] synthase I: Spiaf_2286; 3-oxoacyl-[acyl-carrier-protein] synthase II: Spiaf_0249.
(22) 3-Oxotetradecanoyl-[acp] => (3R)-3-Hydroxytetradecanoyl-[acyl-carrier protein]. (3R)-3-Hydroxytetradecanoyl-[acyl-carrier protein] + NADP+ <=> 3-Oxotetradecanoyl-[acp] + NADPH + H+ (R04566, EC 1.1.1.100). Catalysed by 3-oxoacyl-[acyl-carrier protein] reductase: Spiaf_0248, Spiaf_1413, Spiaf_2282, Spiaf_2772.
(23) (3R)-3-Hydroxytetradecanoyl-[acyl-carrier protein] => trans-Tetradec-2-enoyl-[acp]. (3R)-3-Hydroxytetradecanoyl-[acyl-carrier protein] <=> trans-Tetradec-2-enoyl-[acp] + H2O (R04568, EC 4.2.1.59). Catalysed by 3-hydroxyacyl-[acyl-carrier protein] dehydratase / trans-2-decenoyl-[acyl-carrier protein] isomerase: Spiaf_2284; 3-hydroxyacyl-[acyl-carrier-protein] dehydratase: Spiaf_2215, Spiaf_2285.
(24) trans-Tetradec-2-enoyl-[acp] => Tetradecanoyl-[acp]. Tetradecanoyl-[acp] + NAD+ <=> trans-Tetradec-2-enoyl-[acp] + NADH + H+ (R04966, EC 1.3.1.9). Catalysed by enoyl-[acyl-carrier protein] reductase / trans-2-enoyl-CoA reductase (NAD+): Spiaf_1423.
(25) Tetradecanoyl-[acp] + Malonyl-[acyl-carrier protein] => 3-Oxohexadecanoyl-[acp]. Tetradecanoyl-[acp] + Malonyl-[acyl-carrier protein] <=> 3-Oxohexadecanoyl-[acp] + CO2 + Acyl-carrier protein (R04968, EC 2.3.1.179, 2.3.1.41). Catalysed by 3-oxoacyl-[acyl-carrier-protein] synthase I: Spiaf_2286; 3-oxoacyl-[acyl-carrier-protein] synthase II: Spiaf_0249.
(26) 3-Oxohexadecanoyl-[acp] => (3R)-3-Hydroxypalmitoyl-[acyl-carrier protein]. (3R)-3-Hydroxypalmitoyl-[acyl-carrier protein] + NADP+ <=> 3-Oxohexadecanoyl-[acp] + NADPH + H+ (R04543, EC 1.1.1.100). Catalysed by 3-oxoacyl-[acyl-carrier protein] reductase: Spiaf_0248, Spiaf_1413, Spiaf_2282, Spiaf_2772.
(27) (3R)-3-Hydroxypalmitoyl-[acyl-carrier protein] => trans-Hexadec-2-enoyl-[acp]. (3R)-3-Hydroxypalmitoyl-[acyl-carrier protein] <=> trans-Hexadec-2-enoyl-[acp] + H2O (R04544, EC 4.2.1.59). Catalysed by 3-hydroxyacyl-[acyl-carrier protein] dehydratase / trans-2-decenoyl-[acyl-carrier protein] isomerase: Spiaf_2284; 3-hydroxyacyl-[acyl-carrier-protein] dehydratase: Spiaf_2215, Spiaf_2285.
(28) trans-Hexadec-2-enoyl-[acp] => Hexadecanoyl-[acp]. Hexadecanoyl-[acp] + NAD+ <=> trans-Hexadec-2-enoyl-[acp] + NADH + H+ (R04969, EC 1.3.1.9). Catalysed by enoyl-[acyl-carrier protein] reductase / trans-2-enoyl-CoA reductase (NAD+): Spiaf_1423.

## Fatty acid biosynthesis, initiation (module M00082, complete in this genome)
(1) Acetyl-CoA => Malonyl-CoA. ATP + Acetyl-CoA + HCO3- <=> ADP + Orthophosphate + Malonyl-CoA (R00742, EC 6.4.1.2). Catalysed by acetyl-CoA carboxylase, biotin carboxylase subunit: Spiaf_2213; acetyl-CoA carboxylase carboxyl transferase subunit alpha: Spiaf_2211; acetyl-CoA carboxylase carboxyl transferase subunit beta: Spiaf_2212; acetyl-CoA carboxylase biotin carboxyl carrier protein: Spiaf_2214.
(2) Malonyl-CoA => Malonyl-[acyl-carrier protein]. Malonyl-CoA + Acyl-carrier protein <=> CoA + Malonyl-[acyl-carrier protein] (R01626, EC 2.3.1.39). Catalysed by [acyl-carrier-protein] S-malonyltransferase: Spiaf_0247.
(3) From the substrate of step 1: Acetyl-CoA => Acetyl-[acyl-carrier protein]. Reaction R01624. No gene is listed for this step.
(4) Acetyl-[acyl-carrier protein] + Malonyl-[acyl-carrier protein] => Acetoacetyl-[acp]. Reaction R04355 (Spiaf_2286, Spiaf_0249), as in step 1 of module M00083.
- Alternative to steps 3-4: Acetyl-CoA + Malonyl-[acyl-carrier protein] => Acetoacetyl-[acp]. Acetyl-CoA + Malonyl-[acyl-carrier protein] <=> Acetoacetyl-[acp] + CoA + CO2 (R10707, EC 2.3.1.180). Catalysed by 3-oxoacyl-[acyl-carrier-protein] synthase III: Spiaf_0246, Spiaf_2283.

## Further reactions
- 3-Oxohexanoyl-CoA <=> Butanoyl-CoA + Acetyl-CoA. Acetyl-CoA + Butanoyl-CoA <=> CoA + 3-Oxohexanoyl-CoA (R01177, EC 2.3.1.9). Catalysed by acetyl-CoA C-acetyltransferase: Spiaf_2588.
- Acetoacetyl-CoA <=> Acetyl-CoA. 2 Acetyl-CoA <=> CoA + Acetoacetyl-CoA (R00238, EC 2.3.1.9). Catalysed by acetyl-CoA C-acetyltransferase: Spiaf_2588.
- Hexadecanoic acid => Palmitoyl-CoA. ATP + Hexadecanoic acid + CoA <=> AMP + Palmitoyl-CoA + Diphosphate (R01280, EC 6.2.1.3). Catalysed by long-chain-fatty-acid---CoA ligase: Spiaf_0085, Spiaf_0924, Spiaf_1302, Spiaf_1303, Spiaf_1710, Spiaf_1768.
- Hexadecanoyl-[acp] => 3-Oxostearoyl-[acp]. Hexadecanoyl-[acp] + Malonyl-[acyl-carrier protein] <=> 3-Oxostearoyl-[acp] + Acyl-carrier protein + CO2 (R07762, EC 2.3.1.179, 2.3.1.41). Catalysed by 3-oxoacyl-[acyl-carrier-protein] synthase I: Spiaf_2286; 3-oxoacyl-[acyl-carrier-protein] synthase II: Spiaf_0249.
- 3-Oxostearoyl-[acp] => (3R)-3-Hydroxyoctadecanoyl-[acyl-carrier protein]. 3-Oxostearoyl-[acp] + NADPH + H+ <=> (3R)-3-Hydroxyoctadecanoyl-[acyl-carrier protein] + NADP+ (R07763, EC 1.1.1.100). Catalysed by 3-oxoacyl-[acyl-carrier protein] reductase: Spiaf_0248, Spiaf_1413, Spiaf_2282, Spiaf_2772.
- (3R)-3-Hydroxyoctadecanoyl-[acyl-carrier protein] => (2E)-Octadecenoyl-[acp]. (3R)-3-Hydroxyoctadecanoyl-[acyl-carrier protein] <=> (2E)-Octadecenoyl-[acp] + H2O (R07764, EC 2.3.1.-, 4.2.1.-). Catalysed by 3-hydroxyacyl-[acyl-carrier-protein] dehydratase: Spiaf_2215, Spiaf_2285.

## Modules complete in this genome
- beta-Oxidation, acyl-CoA synthesis (M00086)
- Fatty acid biosynthesis, initiation (M00082)
- Fatty acid biosynthesis, elongation (M00083)
